One subsystem of reducedModel-iJO-EX_xyl-D(e)-anaerobic (zakandrewking/optSwap), a genome-scale metabolic model of Escherichia coli str. K-12 substr. MG1655: 178 reactions and 155 genes.

1. 4-amino-4-deoxychorismate synthase, EC 2.6.1.85
   chorismate + L-Glutamine -> 4-amino-4-deoxychorismate + L-Glutamate  (cytosol)
   Genes: pabA and pabB

2. 4-aminobenzoate synthase, EC 4.1.3.38
   4-amino-4-deoxychorismate -> 4-Aminobenzoate + H+ + Pyruvate  (cytosol)
   Genes: pabC

3. dihydropteroate synthase, EC 2.5.1.15
   4-Aminobenzoate + 6-hydroxymethyl-dihydropterin pyrophosphate -> Dihydropteroate + Diphosphate  (cytosol)
   Genes: folP

4. dihydrofolate synthase, EC 6.3.2.12, 6.3.2.17
   ATP + Dihydropteroate + L-Glutamate -> ADP + 7,8-Dihydrofolate + H+ + Phosphate  (cytosol)
   Genes: folC

5. dihydrofolate reductase, EC 1.5.1.3
   7,8-Dihydrofolate + H+ + NADPH -> NADP+ + 5,6,7,8-Tetrahydrofolate  (cytosol)
   Genes: folM or folA

6. 1-deoxy-D-xylulose 5-phosphate synthase, EC 2.2.1.7
   Glyceraldehyde 3-phosphate + H+ + Pyruvate -> CO2 + 1-deoxy-D-xylulose 5-phosphate  (cytosol)
   Genes: dxs

7. 1-deoxy-D-xylulose reductoisomerase, EC 1.1.1.267
   1-deoxy-D-xylulose 5-phosphate + H+ + NADPH -> 2-C-methyl-D-erythritol 4-phosphate + NADP+  (cytosol)
   Genes: dxr

8. 2-C-methyl-D-erythritol 4-phosphate cytidylyltransferase, EC 2.7.7.60
   2-C-methyl-D-erythritol 4-phosphate + CTP + H+ -> 4-(cytidine 5'-diphospho)-2-C-methyl-D-erythritol + Diphosphate  (cytosol)
   Genes: ispD

9. 4-(cytidine 5'-diphospho)-2-C-methyl-D-erythritol kinase, EC 2.7.1.148
   4-(cytidine 5'-diphospho)-2-C-methyl-D-erythritol + ATP -> 2-phospho-4-(cytidine 5'-diphospho)-2-C-methyl-D-erythritol + ADP + H+  (cytosol)
   Genes: ispE

10. 2-C-methyl-D-erythritol 2,4-cyclodiphosphate synthase, EC 4.6.1.12
   2-phospho-4-(cytidine 5'-diphospho)-2-C-methyl-D-erythritol -> 2-C-methyl-D-erythritol 2,4-cyclodiphosphate + CMP  (cytosol)
   Genes: ispF

11. 2C-methyl-D-erythritol 2,4 cyclodiphosphate dehydratase
   2-C-methyl-D-erythritol 2,4-cyclodiphosphate + 2 Flavodoxin reduced + H+ -> 2 flavodoxin semi oxidized + 1-hydroxy-2-methyl-2-(E)-butenyl 4-diphosphate + H2O  (cytosol)
   Genes: (fldB and ispG) or (fldA and ispG)

12. 1-hydroxy-2-methyl-2-(E)-butenyl 4-diphosphate reductase (dmpp), EC 1.17.1.2
   H+ + 1-hydroxy-2-methyl-2-(E)-butenyl 4-diphosphate + NADH -> Dimethylallyl diphosphate + H2O + NAD+  (cytosol)
   Genes: ispH

13. dimethylallyltranstransferase, EC 2.5.1.1
   Dimethylallyl diphosphate + Isopentenyl diphosphate -> Geranyl diphosphate + Diphosphate  (cytosol)
   Genes: ispA

14. geranyltranstransferase, EC 2.5.1.10
   Geranyl diphosphate + Isopentenyl diphosphate -> Farnesyl diphosphate + Diphosphate  (cytosol)
   Genes: ispA

15. Heme O synthase, EC 2.5.1.-
   Farnesyl diphosphate + H2O + Protoheme -> Heme O + Diphosphate  (cytosol)
   Genes: cyoE

16. Octaprenyl pyrophosphate synthase, EC 2.5.1.90
   Farnesyl diphosphate + 5 Isopentenyl diphosphate -> all-trans-Octaprenyl diphosphate + 5 Diphosphate  (cytosol)
   Genes: ispB

17. 1,4-dihydroxy-2-naphthoate octaprenyltransferase, EC 2.5.1.74
   1,4-Dihydroxy-2-naphthoate + H+ + all-trans-Octaprenyl diphosphate -> 2-Demethylmenaquinol 8 + CO2 + Diphosphate  (cytosol)
   Genes: menA

18. S-adenosylmethione:2-demthylmenaquinole methyltransferase (menaquinone 8), EC 2.1.1.163
   2-Demethylmenaquinol 8 + S-Adenosyl-L-methionine -> S-Adenosyl-L-homocysteine + H+ + Menaquinol 8  (cytosol)
   Genes: ubiE

19. Hydroxybenzoate octaprenyltransferase, EC 2.5.1.39
   4-Hydroxybenzoate + all-trans-Octaprenyl diphosphate -> 3-Octaprenyl-4-hydroxybenzoate + Diphosphate  (cytosol)
   Genes: ubiA

20. Octaprenyl-hydroxybenzoate decarboxylase, EC 4.1.1.98
   3-Octaprenyl-4-hydroxybenzoate + H+ -> 2-Octaprenylphenol + CO2  (cytosol)
   Genes: ubiD and ubiX

21. 2-Octaprenylphenol hydroxylase (anaerobic)
   2-Octaprenylphenol + 2 ATP + 3 H2O + NAD+ -> 2-Octaprenyl-6-hydroxyphenol + 2 ADP + 3 H+ + NADH + 2 Phosphate  (cytosol)

22. 2-octaprenyl-6-hydroxyphenol methylase, EC 2.1.1.222
   2-Octaprenyl-6-hydroxyphenol + S-Adenosyl-L-methionine -> 2-Octaprenyl-6-methoxyphenol + S-Adenosyl-L-homocysteine + H+  (cytosol)
   Genes: ubiG

23. 2-octaprenyl-6-methoxyphenol hydroxylase (anaerobic)
   2-Octaprenyl-6-methoxyphenol + 2 ATP + 3 H2O + NAD+ -> 2-Octaprenyl-6-methoxy-1,4-benzoquinol + 2 ADP + 3 H+ + NADH + 2 Phosphate  (cytosol)

24. 2-Octaprenyl-6-methoxy-benzoquinol methylase, EC 2.1.1.201
   2-Octaprenyl-6-methoxy-1,4-benzoquinol + S-Adenosyl-L-methionine -> 2-Octaprenyl-3-methyl-6-methoxy- 1,4-benzoquinol + S-Adenosyl-L-homocysteine + H+  (cytosol)
   Genes: ubiE

25. 2-Octaprenyl-3-methyl-6-methoxy-1,4-benzoquinol hydroxylase (anaerobic)
   2-Octaprenyl-3-methyl-6-methoxy- 1,4-benzoquinol + 2 ATP + 3 H2O + NAD+ -> 2-Octaprenyl-3-methyl-5-hydroxy-6-methoxy-1,4-benzoquinol + 2 ADP + 3 H+ + NADH + 2 Phosphate  (cytosol)

26. 3-Dimethylubiquinonol 3-methyltransferase, EC 2.1.1.64
   2-Octaprenyl-3-methyl-5-hydroxy-6-methoxy-1,4-benzoquinol + S-Adenosyl-L-methionine -> S-Adenosyl-L-homocysteine + H+ + Ubiquinol-8  (cytosol)
   Genes: ubiG

27. Undecaprenyl diphosphate synthase, EC 2.5.1, 2.5.1.31, 2.5.1.
   Farnesyl diphosphate + 8 Isopentenyl diphosphate -> 8 Diphosphate + Undecaprenyl diphosphate  (cytosol)
   Genes: ispU

28. isopentenyl-diphosphate D-isomerase, EC 5.3.3.2
   Isopentenyl diphosphate <-> Dimethylallyl diphosphate  (cytosol)
   Genes: idi

29. 1-hydroxy-2-methyl-2-(E)-butenyl 4-diphosphate reductase (ipdp), EC 1.17.1.2
   H+ + 1-hydroxy-2-methyl-2-(E)-butenyl 4-diphosphate + NADH -> H2O + Isopentenyl diphosphate + NAD+  (cytosol)
   Genes: ispH

30. Pyridoxine 5'-phosphate synthase
   1-deoxy-D-xylulose 5-phosphate + NAD+ + O-Phospho-4-hydroxy-L-threonine -> CO2 + H+ + 2 H2O + NADH + Pyridoxine 5'-phosphate + Phosphate  (cytosol)
   Genes: pdxA and pdxJ

31. pyridoxine 5'-phosphate oxidase (anaerboic
   NAD+ + Pyridoxine 5'-phosphate -> H+ + NADH + Pyridoxal 5'-phosphate  (cytosol)

32. D-alanine transaminase
   D-Alanine + Pyridoxal 5'-phosphate -> Pyridoxamine 5'-phosphate + Pyruvate  (cytosol)
   Genes: glyA or ltaE

33. hypothetical enyme, EC 3.1.3.74
   H2O + Pyridoxamine 5'-phosphate -> Phosphate + Pyridoxamine  (cytosol)

34. pyridoxamine kinase, EC 2.7.1.35
   ATP + Pyridoxamine -> ADP + H+ + Pyridoxamine 5'-phosphate  (cytosol)
   Genes: pdxK

35. pyridoxamine 5'-phosphate oxidase, EC 1.4.3.5
   H2O + O2 + Pyridoxamine 5'-phosphate -> Hydrogen peroxide + Ammonium + Pyridoxal 5'-phosphate  (cytosol)
   Genes: pdxH

36. alanine transaminase
   L-Alanine + Pyridoxal 5'-phosphate -> Pyridoxamine 5'-phosphate + Pyruvate  (cytosol)
   Genes: ltaE or glyA

37. Pyridoxal 5-phosphate phosphatase, EC 3.1.3.74
   H2O + Pyridoxal 5'-phosphate -> Phosphate + Pyridoxal  (cytosol)
   Genes: cof or yigL or ybhA

38. pyridoxal kinase, EC 2.7.1.35
   ATP + Pyridoxal -> ADP + H+ + Pyridoxal 5'-phosphate  (cytosol)
   Genes: pdxY or pdxK

39. pyridoxine 5'-phosphate oxidase, EC 1.4.3.5
   O2 + Pyridoxine 5'-phosphate -> Hydrogen peroxide + Pyridoxal 5'-phosphate  (cytosol)
   Genes: pdxH

40. Pyridoxine 5-phosphate phosphatase, EC 3.1.3.74
   H2O + Pyridoxine 5'-phosphate -> Phosphate + Pyridoxine  (cytosol)
   Genes: ybhA

41. pyridoxine kinase, EC 2.7.1.35
   ATP + Pyridoxine -> ADP + H+ + Pyridoxine 5'-phosphate  (cytosol)
   Genes: pdxK

42. thiazole phosphate synthesis
   ATP + dehydroglycine + 1-deoxy-D-xylulose 5-phosphate + H+ + IscS with bound sulfur + NADPH -> 4-Methyl-5-(2-phosphoethyl)-thiazole + AMP + CO2 + 2 H2O + IscS sulfur acceptor protein + NADP+ + Diphosphate  (cytosol)
   Genes: iscS and thiF and thiH and thiI and thiS

43. thiamine-phosphate diphosphorylase, EC 2.5.1.3
   2-Methyl-4-amino-5-hydroxymethylpyrimidine diphosphate + 4-Methyl-5-(2-phosphoethyl)-thiazole + H+ -> Diphosphate + Thiamin monophosphate  (cytosol)
   Genes: thiE

44. thiamine-phosphate kinase, EC 2.7.4.16
   ATP + Thiamin monophosphate -> ADP + Thiamine diphosphate  (cytosol)
   Genes: thiL

45. thiamin pyrophosphatase, EC 3.6.1, 3.6.1.-, 3.6.1.15
   H2O + Thiamine diphosphate -> H+ + Phosphate + Thiamin monophosphate  (cytosol)
   Genes: nudJ

46. ISC Cysteine desulfuration
   L-Cysteine + IscS sulfur acceptor protein -> L-Alanine + IscS with bound sulfur  (cytosol)
   Genes: iscS

47. 8-amino-7-oxononanoate synthase, EC 2.3.1.47
   L-Alanine + Pimeloyl-[acyl-carrier protein] -> 8-Amino-7-oxononanoate + acyl carrier protein + CO2  (cytosol)
   Genes: bioF

48. adenosylmethionine-8-amino-7-oxononanoate transaminase, EC 2.6.1.62
   8-Amino-7-oxononanoate + S-Adenosyl-L-methionine -> S-Adenosyl-4-methylthio-2-oxobutanoate + 7,8-Diaminononanoate  (cytosol)
   Genes: bioA

49. dethiobiotin synthase, EC 6.3.3.3
   ATP + CO2 + 7,8-Diaminononanoate -> ADP + Dethiobiotin + 3 H+ + Phosphate  (cytosol)
   Genes: bioD

50. Biotin synthase
   [2Fe-2S] iron-sulfur cluster + S-Adenosyl-L-methionine + Dethiobiotin -> [2Fe-1S] desulfurated iron-sulfur cluster + Biotin + 5'-Deoxyadenosine + H+ + L-Methionine  (cytosol)
   Genes: bioB

51. ISC [2Fe-2S] regeneration
   [2Fe-1S] desulfurated iron-sulfur cluster + IscS with bound sulfur + IscU scaffold protein -> 4 H+ + IscS sulfur acceptor protein + IscU with bound [2Fe-2S] cluster  (cytosol)
   Genes: iscS and iscU

52. ISC [2Fe-2S] Synthesis II
   FADH2 + 2 Fe2+ + 2 IscS with bound sulfur + IscU with bound [2Fe-2S] cluster -> FAD + 6 H+ + 2 IscS sulfur acceptor protein + IscU with two bound [2Fe-2S] clusters  (cytosol)
   Genes: cyaY and iscS and iscU

53. ISC [4Fe-4S] Reduction
   FADH2 + 2 H+ + IscU with two bound [2Fe-2S] clusters -> FAD + IscU with bound [4Fe-4S] cluster  (cytosol)
   Genes: iscU

54. ISC [4Fe-4S] Transfer
   4 H+ + IscU with bound [4Fe-4S] cluster -> [4Fe-4S] iron-sulfur cluster + IscU scaffold protein  (cytosol)
   Genes: iscA and iscU

55. Lipoate synthase
   [4Fe-4S] iron-sulfur cluster + 2 S-Adenosyl-L-methionine + H+ + NAD+ + octanoate (protein bound) -> [2Fe-2S] iron-sulfur cluster + 2 5'-Deoxyadenosine + 2 Fe2+ + lipoate (protein bound) + 2 L-Methionine + NADH  (cytosol)
   Genes: lipA

56. 5'-deoxyadenosine nuclosidase
   5'-Deoxyadenosine + H2O -> 5'-deoxyribose + Adenine  (cytosol)
   Genes: mtn

57. Ferrochelatase, EC 4.99.1.1
   Fe2+ + Protoporphyrin -> 2 H+ + Protoheme  (cytosol)
   Genes: hemH

58. ISC [2Fe-2S] Synthesis
   FADH2 + 2 Fe2+ + 2 IscS with bound sulfur + IscU scaffold protein -> FAD + 6 H+ + 2 IscS sulfur acceptor protein + IscU with bound [2Fe-2S] cluster  (cytosol)
   Genes: cyaY and iscS and iscU

59. ISC [2Fe-2S] Transfer
   4 H+ + IscU with bound [2Fe-2S] cluster -> [2Fe-2S] iron-sulfur cluster + IscU scaffold protein  (cytosol)
   Genes: iscA and iscU

60. SUF [2Fe-2S] Synthesis
   ATP + FADH2 + 2 Fe2+ + H2O + SufBCD scaffold complex + 2 SufSE with bound sulfur -> ADP + FAD + 7 H+ + Phosphate + SufBCD with bound [2Fe-2S] cluster + 2 SufSE sulfur acceptor complex  (cytosol)
   Genes: cyaY and sufB and sufC and sufD and sufE and sufS

61. SUF [2Fe-2S] Synthesis II
   ATP + FADH2 + 2 Fe2+ + H2O + SufBCD with bound [2Fe-2S] cluster + 2 SufSE with bound sulfur -> ADP + FAD + 7 H+ + Phosphate + SufBCD with two bound [2Fe-2S] clusters + 2 SufSE sulfur acceptor complex  (cytosol)
   Genes: cyaY and sufB and sufC and sufD and sufE and sufS

62. SUF [4Fe-4S] Reduction
   FADH2 + 2 H+ + SufBCD with two bound [2Fe-2S] clusters -> FAD + SufBCD with bound [4Fe-4S] cluster  (cytosol)
   Genes: sufB and sufC and sufD

63. SUF [4Fe-4S] Transfer
   4 H+ + SufBCD with bound [4Fe-4S] cluster -> [4Fe-4S] iron-sulfur cluster + SufBCD scaffold complex  (cytosol)
   Genes: sufA and sufB and sufC and sufD

64. SUF [2Fe-2S] regeneration
   [2Fe-1S] desulfurated iron-sulfur cluster + ATP + H2O + SufBCD scaffold complex + SufSE with bound sulfur -> ADP + 5 H+ + Phosphate + SufBCD with bound [2Fe-2S] cluster + SufSE sulfur acceptor complex  (cytosol)
   Genes: sufB and sufC and sufD and sufE and sufS

65. SUF [2Fe-2S] Transfer
   4 H+ + SufBCD with bound [2Fe-2S] cluster -> [2Fe-2S] iron-sulfur cluster + SufBCD scaffold complex  (cytosol)
   Genes: sufA and sufB and sufC and sufD

66. SUF Cysteine desulfuration
   L-Cysteine + SufSE sulfur acceptor complex -> L-Alanine + SufSE with bound sulfur  (cytosol)
   Genes: sufE and sufS

67. sirohydrochlorin ferrochelatase, EC 4.99.1.4
   Fe2+ + sirohydrochlorin -> 3 H+ + Siroheme  (cytosol)
   Genes: cysG

68. MoaD sulfuration (nadh, assumed)
   IscS with bound sulfur + MoaD Protein with bound AMP + NADH -> AMP + IscS sulfur acceptor protein + MoaD Protein with thiocarboxylate + NAD+  (cytosol)
   Genes: iscS and moaD

69. molybdopterin synthase
   cyclic pyranopterin monophosphate + Cu2+ + 2 MoaD Protein with thiocarboxylate -> 5 H+ + 2 MoaD Protein with carboxylate + molybdopterin  (cytosol)
   Genes: moaD and moaE

70. molybdopterin synthase sulfurylase
   ATP + H+ + MoaD Protein with carboxylate -> MoaD Protein with bound AMP + Diphosphate  (cytosol)
   Genes: moeB

71. molybdopterin adenylyltransferase, EC 2.7.7.75
   ATP + H+ + molybdopterin -> adenylated molybdopterin + Diphosphate  (cytosol)
   Genes: mog

72. bis-molybdenum cofactor synthase
   molybdenum cofactor + adenylated molybdopterin -> AMP + bis-molybdenum cofactor + Cu2+  (cytosol)
   Genes: moeA

73. bis-molybdopterin guanine dinucleotide synthase (single GDP)
   bis-molybdenum cofactor + GTP + H+ -> bis-molybdopterin mono-guanine dinucleotide + Diphosphate  (cytosol)
   Genes: mobA or (mobA and mobB)

74. bis-molybdopterin guanine dinucleotide synthase
   bis-molybdopterin mono-guanine dinucleotide + GTP + H+ -> bis-molybdopterin guanine dinucleotide + Diphosphate  (cytosol)
   Genes: mobA or (mobA and mobB)

75. molybdenum cofactor synthase
   2 H+ + Molybdate + adenylated molybdopterin -> AMP + Cu2+ + H2O + molybdenum cofactor  (cytosol)
   Genes: moeA

76. molybdopterin cytidine dinucleotide synthase
   CTP + H+ + molybdenum cofactor -> molybdopterin cytosine dinucleotide + Diphosphate  (cytosol)
   Genes: mocA

77. molybdopterin guanine dinucleotide synthase
   GTP + H+ + molybdenum cofactor -> molybdopterin guanine dinucleotide + Diphosphate  (cytosol)
   Genes: mobA or (mobA and mobB)

78. gamma-glutamylcysteine synthetase, EC 6.3.2.2
   ATP + L-Cysteine + L-Glutamate -> ADP + gamma-L-Glutamyl-L-cysteine + H+ + Phosphate  (cytosol)
   Genes: gshA

79. glutathione synthetase, EC 6.3.2.3
   ATP + gamma-L-Glutamyl-L-cysteine + Glycine -> ADP + Reduced glutathione + H+ + Phosphate  (cytosol)
   Genes: gshB

80. Glutamyl-tRNA synthetase, EC 6.1.1, 6.1.1.17, 6.1.1.24
   ATP + L-Glutamate + tRNA (Glu) -> AMP + L-Glutamyl-tRNA(Glu) + Diphosphate  (cytosol)
   Genes: gltX

81. glutamyl-tRNA reductase, EC 1.2.1.70
   L-Glutamyl-tRNA(Glu) + H+ + NADPH -> L-Glutamate 1-semialdehyde + NADP+ + tRNA (Glu)  (cytosol)
   Genes: hemA

82. glutamate-1-semialdehyde aminotransferase, EC 5.4.3.8
   L-Glutamate 1-semialdehyde -> 5-Amino-4-oxopentanoate  (cytosol)
   Genes: hemL

83. porphobilinogen synthase, EC 4.2.1.24
   2 5-Amino-4-oxopentanoate -> H+ + 2 H2O + Porphobilinogen  (cytosol)
   Genes: hemB

84. hydroxymethylbilane synthase, EC 2.5.1.61, 4.3.1.8
   H2O + 4 Porphobilinogen -> Hydroxymethylbilane + 4 Ammonium  (cytosol)
   Genes: hemC

85. uroporphyrinogen-III synthase, EC 4.2.1.75
   Hydroxymethylbilane -> H2O + Uroporphyrinogen III  (cytosol)
   Genes: hemD

86. uroporphyrinogen methyltransferase, EC 2.1.1.107
   2 S-Adenosyl-L-methionine + Uroporphyrinogen III -> 2 S-Adenosyl-L-homocysteine + dihydrosirohydrochlorin + H+  (cytosol)
   Genes: hemX or cysG

87. sirohydrochlorin dehydrogenase (NAD), EC 1.3.1.76
   dihydrosirohydrochlorin + NAD+ -> H+ + NADH + sirohydrochlorin  (cytosol)
   Genes: cysG

88. uroporphyrinogen decarboxylase (uroporphyrinogen III), EC 4.1.1.37
   4 H+ + Uroporphyrinogen III -> 4 CO2 + Coproporphyrinogen III  (cytosol)
   Genes: hemE

89. Oxygen Independent coproporphyrinogen-III oxidase, EC 1.3.98.3, 1.3.99.22
   2 S-Adenosyl-L-methionine + Coproporphyrinogen III -> 2 CO2 + 2 5'-Deoxyadenosine + 2 L-Methionine + Protoporphyrinogen IX  (cytosol)
   Genes: hemN

90. protoporphyrinogen oxidase (anaerobic), EC 1.3.3.4
   3 Fumarate + Protoporphyrinogen IX -> Protoporphyrin + 3 Succinate  (cytosol)
   Genes: hemG

91. O-Phospho-4-hydroxy-L-threonine:2-oxoglutarate aminotransferase, EC 2.6.1.52
   L-Glutamate + 2-Oxo-3-hydroxy-4-phosphobutanoate -> 2-Oxoglutarate + O-Phospho-4-hydroxy-L-threonine  (cytosol)
   Genes: serC

92. 2-succinyl-5-enolpyruvyl-6-hydroxy-3-cyclohexene-1-carboxylate synthase, EC 2.2.1.9
   2-Oxoglutarate + H+ + Isochorismate -> 2-succinyl-5-enolpyruvyl-6-hydroxy-3-cyclohexene-1-carboxylate + CO2  (cytosol)
   Genes: menD

93. 2-succinyl-6-hydroxy-2,4-cyclohexadiene 1-carboxylate synthase, EC 4.2.99.20
   2-succinyl-5-enolpyruvyl-6-hydroxy-3-cyclohexene-1-carboxylate -> 2-Succinyl-6-hydroxy-2,4-cyclohexadiene-1-carboxylate + Pyruvate  (cytosol)
   Genes: menH

94. O-succinylbenzoate-CoA synthase, EC 4.2.1.113
   2-Succinyl-6-hydroxy-2,4-cyclohexadiene-1-carboxylate -> H2O + o-Succinylbenzoate  (cytosol)
   Genes: menC

95. o-succinylbenzoate-CoA ligase, EC 6.2.1.26
   ATP + CoA + o-Succinylbenzoate -> AMP + Diphosphate + O-Succinylbenzoyl-CoA  (cytosol)
   Genes: menE

96. 1,4-dihydroxy-2-napthoyl-CoA synthase
   H+ + O-Succinylbenzoyl-CoA -> 1,4-dihydroxy-2-napthoyl-CoA + H2O  (cytosol)
   Genes: menB

97. 1,4-dihydroxy-2-napthoyl-CoA thioesterase
   1,4-dihydroxy-2-napthoyl-CoA + H2O -> CoA + 1,4-Dihydroxy-2-naphthoate + H+  (cytosol)
   Genes: ybgC

98. 4-amino-2-methyl-5-phosphomethylpyrimidine synthetase
   5-amino-1-(5-phospho-D-ribosyl)imidazole + H2O + NAD+ -> 4-Amino-2-methyl-5-phosphomethylpyrimidine + 2 Formate + 3 H+ + NADH  (cytosol)
   Genes: thiC

99. phosphomethylpyrimidine kinase, EC 2.7.4.7
   4-Amino-2-methyl-5-phosphomethylpyrimidine + ATP -> 2-Methyl-4-amino-5-hydroxymethylpyrimidine diphosphate + ADP  (cytosol)
   Genes: thiD

100. 2-Methyl-4-amino-5-hydroxymethylpyrimidine diphosphatase
   2-Methyl-4-amino-5-hydroxymethylpyrimidine diphosphate + H2O -> 4-Amino-2-methyl-5-phosphomethylpyrimidine + H+ + Phosphate  (cytosol)
   Genes: cof or nudJ

101. aspartate 1-decarboxylase, EC 4.1.1.11, 4.1.1.15
   L-Aspartate + H+ -> beta-Alanine + CO2  (cytosol)
   Genes: panD

102. pantothenate synthase, EC 6.3.2.1
   beta-Alanine + ATP + (R)-Pantoate -> AMP + H+ + (R)-Pantothenate + Diphosphate  (cytosol)
   Genes: panC

103. pantothenate kinase, EC 2.7.1.33
   ATP + (R)-Pantothenate -> D-4'-Phosphopantothenate + ADP + H+  (cytosol)
   Genes: coaA

104. phosphopantothenate-cysteine ligase, EC 6.3.2.5
   D-4'-Phosphopantothenate + CTP + L-Cysteine -> N-((R)-4-Phosphopantothenoyl)-L-cysteine + CMP + H+ + Diphosphate  (cytosol)
   Genes: dfp

105. phosphopantothenoylcysteine decarboxylase, EC 4.1.1.36
   N-((R)-4-Phosphopantothenoyl)-L-cysteine + H+ -> CO2 + Pantetheine 4'-phosphate  (cytosol)
   Genes: dfp

106. pantetheine-phosphate adenylyltransferase, EC 2.7.7.3
   ATP + H+ + Pantetheine 4'-phosphate -> Dephospho-CoA + Diphosphate  (cytosol)
   Genes: coaD

107. dephospho-CoA kinase, EC 2.7.1.24
   ATP + Dephospho-CoA -> ADP + CoA + H+  (cytosol)
   Genes: coaE

108. L-aspartate oxidase
   L-Aspartate + Menaquinone 8 -> H+ + Iminoaspartate + Menaquinol 8  (cytosol)
   Genes: nadB

109. quinolinate synthase, EC 2.5.1.72
   Dihydroxyacetone phosphate + Iminoaspartate -> 2 H2O + Phosphate + Quinolinate  (cytosol)
   Genes: nadA

110. nicotinate-nucleotide diphosphorylase (carboxylating), EC 2.4.2.19
   2 H+ + 5-Phospho-alpha-D-ribose 1-diphosphate + Quinolinate -> CO2 + Nicotinate D-ribonucleotide + Diphosphate  (cytosol)
   Genes: nadC

111. L-aspartate oxidase, EC 1.5.99
   L-Aspartate + Fumarate -> H+ + Iminoaspartate + Succinate  (cytosol)
   Genes: nadB

112. L-aspartate oxidase, EC 1.4.3.16
   L-Aspartate + O2 -> H+ + Hydrogen peroxide + Iminoaspartate  (cytosol)
   Genes: nadB

113. cob(I)alamin adenosyltransferase, EC 2.5.1.17
   ATP + Cob(I)alamin + H+ -> Adenosylcobalamin + Inorganic triphosphate  (cytosol)
   Genes: btuR

114. Chorismate pyruvate lyase, EC 4.1.3.40
   chorismate -> 4-Hydroxybenzoate + Pyruvate  (cytosol)
   Genes: ubiC

115. cyclic pyranopterin monophosphate synthase, EC 4.1.99.18
   GTP + H2O -> cyclic pyranopterin monophosphate + Diphosphate  (cytosol)
   Genes: moaA and moaC

116. 3,4-Dihydroxy-2-butanone-4-phosphate synthase, EC 4.1.99.12
   D-Ribulose 5-phosphate -> 3,4-dihydroxy-2-butanone 4-phosphate + Formate + H+  (cytosol)
   Genes: ribB

117. riboflavin synthase, EC 2.5.1.78, 2.5.1.9
   4-(1-D-Ribitylamino)-5-aminouracil + 3,4-dihydroxy-2-butanone 4-phosphate -> 6,7-Dimethyl-8-(1-D-ribityl)lumazine + 2 H2O + Phosphate  (cytosol)
   Genes: ribC

118. riboflavin synthase, EC 2.5.1.9
   2 6,7-Dimethyl-8-(1-D-ribityl)lumazine -> 4-(1-D-Ribitylamino)-5-aminouracil + Riboflavin  (cytosol)
   Genes: ribE

119. flavin reductase, EC 1.5.1.30, 1.5.1.41
   H+ + NADPH + Riboflavin -> NADP+ + Reduced riboflavin  (cytosol)
   Genes: fre or (cysI and cysJ)

120. flavin reductase (NAD), EC 1.5.1.36, 1.5.1.41
   H+ + NADH + Riboflavin -> NAD+ + Reduced riboflavin  (cytosol)
   Genes: fre

121. riboflavin kinase, EC 2.7.1.26
   ATP + Riboflavin -> ADP + FMN + H+  (cytosol)
   Genes: ribF

122. FMN adenylyltransferase, EC 2.7.7.2
   ATP + FMN + H+ -> FAD + Diphosphate  (cytosol)
   Genes: ribF

123. FMN reductase, EC 1.5.1.-, 1.5.1.36, 1.5.1.39
   FMN + H+ + NADH -> Reduced FMN + NAD+  (cytosol)
   Genes: ssuE or fre

124. FMN reductase, EC 1.5.1.-, 1.5.1.38, 1.5.1.39
   FMN + H+ + NADPH -> Reduced FMN + NADP+  (cytosol)
   Genes: fre or ssuE or (cysI and cysJ)

125. 2,3-dihydroxybenzoylserine hydrolase
   2,3-dihydroxybenzoylserine + H2O -> 2,3-Dihydroxybenzoate + L-Serine  (cytosol)

126. 2,3-dihydroxybenzoate adenylate synthase, EC 2.7.7.58
   2,3-Dihydroxybenzoate + ATP + H+ -> (2,3-Dihydroxybenzoyl)adenylate + Diphosphate  (cytosol)
   Genes: entE

127. enterochelin synthase
   3 (2,3-Dihydroxybenzoyl)adenylate + 3 L-seryl-AMP -> 6 AMP + Enterochelin + 9 H+  (cytosol)
   Genes: entD

128. (L-seryl)adenylate synthase
   ATP + H+ + L-Serine -> Diphosphate + L-seryl-AMP  (cytosol)
   Genes: entF

129. Erythrose 4-phosphate dehydrogenase, EC 1.2.1.72
   D-Erythrose 4-phosphate + H2O + NAD+ -> 4-Phospho-D-erythronate + 2 H+ + NADH  (cytosol)
   Genes: epd or gapA

130. Erythronate 4-phosphate (4per) dehydrogenase, EC 1.1.1.290
   4-Phospho-D-erythronate + NAD+ -> H+ + NADH + 2-Oxo-3-hydroxy-4-phosphobutanoate  (cytosol)
   Genes: pdxB

131. FAD reductase, EC 1.5.1.36, 1.5.1.37, 1.5.1.45
   FAD + H+ + NADH -> FADH2 + NAD+  (cytosol)
   Genes: fre

132. FAD reductase, EC 1.5.1.30, 1.5.1.45
   FAD + H+ + NADPH -> FADH2 + NADP+  (cytosol)
   Genes: cysI and cysJ

133. Fe(III) reduction
   FADH2 + 2 Fe3+ -> FAD + 2 Fe2+ + 2 H+  (cytosol)
   Genes: fre

134. GDP diphosphokinase, EC 2.7.6.5
   ATP + GDP -> AMP + H+ + Guanosine 3',5'-bis(diphosphate)  (cytosol)
   Genes: relA or spoT

135. guanosine-3',5'-bis(diphosphate) 3'-diphosphatase, EC 3.1.7.2
   H2O + Guanosine 3',5'-bis(diphosphate) -> GDP + Diphosphate  (cytosol)
   Genes: spoT

136. glutathione oxidoreductase, EC 1.8.1.7
   Oxidized glutathione + H+ + NADPH -> 2 Reduced glutathione + NADP+  (cytosol)
   Genes: gor

137. glutathione hydralase (periplasmic), EC 3.4.19, 3.4.19.13
   Reduced glutathione + H2O -> Cys-Gly + L-Glutamate  (periplasm)
   Genes: ggt

138. GTP cyclohydrolase I, EC 3.5.4.16
   GTP + H2O -> 2-Amino-4-hydroxy-6-(erythro-1,2,3-trihydroxypropyl)dihydropteridine triphosphate + Formate + H+  (cytosol)
   Genes: folE

139. Dihydroneopterin triphosphate pyrophosphatase, EC 3.6.1.67
   2-Amino-4-hydroxy-6-(erythro-1,2,3-trihydroxypropyl)dihydropteridine triphosphate + H2O -> Dihydroneopterin monophosphate + H+ + Diphosphate  (cytosol)
   Genes: mutT or nudB

140. Dihydroneopterin monophosphate dephosphorylase, EC 3.6.1, 3.6.1.-
   Dihydroneopterin monophosphate + H2O -> Dihydroneopterin + Phosphate  (cytosol)

141. dihydroneopterin aldolase reversible, EC 4.1.2.25
   Dihydroneopterin -> 6-hydroxymethyl dihydropterin + Glycolaldehyde  (cytosol)
   Genes: folB

142. 6-hydroxymethyl-dihydropterin pyrophosphokinase, EC 2.7.6.3
   6-hydroxymethyl dihydropterin + ATP -> 6-hydroxymethyl-dihydropterin pyrophosphate + AMP + H+  (cytosol)
   Genes: folK

143. GTP cyclohydrolase II (25drapp), EC 3.5.4.25
   GTP + 3 H2O -> 2,5-Diamino-6-(ribosylamino)-4-(3H)-pyrimidinone 5'-phosphate + Formate + 2 H+ + Diphosphate  (cytosol)
   Genes: ribA

144. diaminohydroxyphosphoribosylaminopryrimidine deaminase (25drapp), EC 3.5.4.26
   2,5-Diamino-6-(ribosylamino)-4-(3H)-pyrimidinone 5'-phosphate + H+ + H2O -> 5-Amino-6-(5'-phosphoribosylamino)uracil + Ammonium  (cytosol)
   Genes: ribD

145. 5-amino-6-(5-phosphoribosylamino)uracil reductase, EC 1.1.1.193
   5-Amino-6-(5'-phosphoribosylamino)uracil + H+ + NADPH -> 5-Amino-6-(5'-phosphoribitylamino)uracil + NADP+  (cytosol)
   Genes: ribD

146. pyrimidine phosphatase, EC 3.1.3.-, 3.1.3.104
   5-Amino-6-(5'-phosphoribitylamino)uracil + H2O -> 4-(1-D-Ribitylamino)-5-aminouracil + Phosphate  (cytosol)

147. GTP diphosphokinase, EC 2.7.6.5
   ATP + GTP -> AMP + Guanosine 3'-diphosphate 5'-triphosphate + H+  (cytosol)
   Genes: relA

148. guanosine 3'-diphosphate 5'-triphosphate 3'-diphosphatase, EC 3.1.7.2
   Guanosine 3'-diphosphate 5'-triphosphate + H2O -> GTP + Diphosphate  (cytosol)
   Genes: spoT

149. guanosine-5'-triphosphate,3'-diphosphate diphosphatase, EC 3.6.1.11, 3.6.1.40
   Guanosine 3'-diphosphate 5'-triphosphate + H2O -> H+ + Phosphate + Guanosine 3',5'-bis(diphosphate)  (cytosol)
   Genes: gpp

150. isochorismate synthase, EC 5.4.4.2
   chorismate <-> Isochorismate  (cytosol)
   Genes: menF

151. isochorismatase, EC 3.3.2.1
   H2O + Isochorismate -> 2,3-Dihydro-2,3-dihydroxybenzoate + Pyruvate  (cytosol)
   Genes: entB

152. 2,3-dihydro-2,3-dihydroxybenzoate dehydrogenase, EC 1.3.1.28
   2,3-Dihydro-2,3-dihydroxybenzoate + NAD+ -> 2,3-Dihydroxybenzoate + H+ + NADH  (cytosol)
   Genes: entA

153. Isochorismate Synthase
   chorismate -> Isochorismate  (cytosol)
   Genes: entC

154. Lipoyl(octanoyl) transferase
   H+ + Octanoyl-ACP (n-C8:0ACP) -> acyl carrier protein + octanoate (protein bound)  (cytosol)
   Genes: lipB

155. Malonyl-CoA methyltransferase
   S-Adenosyl-L-methionine + Malonyl-CoA -> S-Adenosyl-L-homocysteine + malonyl-CoA methyl ester  (cytosol)
   Genes: bioC

156. 3-Oxo-glutaryl-[ACP] methyl ester synthase
   H+ + Malonyl-[acyl-carrier protein] + malonyl-CoA methyl ester -> CO2 + CoA + 3-Oxo-glutaryl-[acyl-carrier protein] methyl ester  (cytosol)
   Genes: fabH

157. 3-Oxo-glutaryl-[ACP] methyl ester reductase
   H+ + NADPH + 3-Oxo-glutaryl-[acyl-carrier protein] methyl ester -> 3-Hydroxyglutaryl-[acyl-carrier protein] methyl ester + NADP+  (cytosol)
   Genes: fabG

158. 3-Oxo-glutaryl-[ACP] methyl ester dehydratase, EC 4.2.1.59
   3-Hydroxyglutaryl-[acyl-carrier protein] methyl ester -> Enoylglutaryl-[acyl-carrier protein] methyl ester + H2O  (cytosol)
   Genes: fabZ

159. Enoylglutaryl-[ACP] methyl ester reductase, EC 1.3.1.10
   Enoylglutaryl-[acyl-carrier protein] methyl ester + H+ + NADPH -> Glutaryl-[acyl-carrier protein] methyl ester + NADP+  (cytosol)
   Genes: fabI

160. 3-Oxo-pimeloyl-[ACP] methyl ester synthase
   Glutaryl-[acyl-carrier protein] methyl ester + H+ + Malonyl-[acyl-carrier protein] -> acyl carrier protein + CO2 + 3-Oxo-pimeloyl-[acyl-carrier protein] methyl ester  (cytosol)
   Genes: fabB

161. 3-Oxo-pimeloyl-[ACP] methyl ester reductase
   H+ + NADPH + 3-Oxo-pimeloyl-[acyl-carrier protein] methyl ester -> 3-Hydroxypimeloyl-[acyl-carrier protein] methyl ester + NADP+  (cytosol)
   Genes: fabG

162. 3-Oxo-pimeloyl-[ACP] methyl ester dehydratase, EC 4.2.1.59
   3-Hydroxypimeloyl-[acyl-carrier protein] methyl ester -> Enoylpimeloyl-[acyl-carrier protein] methyl ester + H2O  (cytosol)
   Genes: fabZ

163. Enoylpimeloyl-[ACP] methyl ester reductase, EC 1.3.1.10
   Enoylpimeloyl-[acyl-carrier protein] methyl ester + H+ + NADPH -> NADP+ + Pimeloyl-[acyl-carrier protein] methyl ester  (cytosol)
   Genes: fabI

164. Pimeloyl-[ACP] methyl ester esterase, EC 3.1.1.85
   H2O + Pimeloyl-[acyl-carrier protein] methyl ester -> Methanol + Pimeloyl-[acyl-carrier protein]  (cytosol)
   Genes: bioH

165. 3-methyl-2-oxobutanoate hydroxymethyltransferase, EC 2.1.2.11
   3-Methyl-2-oxobutanoate + H2O + 5,10-Methylenetetrahydrofolate -> 2-Dehydropantoate + 5,6,7,8-Tetrahydrofolate  (cytosol)
   Genes: panB

166. 2-dehydropantoate 2-reductase, EC 1.1.1.169
   2-Dehydropantoate + H+ + NADPH -> NADP+ + (R)-Pantoate  (cytosol)
   Genes: panE or ilvC

167. NAD diphosphatase, EC 3.6.1.22, 3.6.1.9
   H2O + NAD+ -> AMP + 2 H+ + NMN  (cytosol)
   Genes: nudC or ligA

168. nicotinamide-nucleotide adenylyltransferase, EC 2.7.7.1, 2.7.7.18
   ATP + H+ + NMN -> NAD+ + Diphosphate  (cytosol)
   Genes: nadR or nadD

169. nicotinamide-nucleotide amidase, EC 3.5.1.42
   H2O + NMN -> Ammonium + Nicotinate D-ribonucleotide  (cytosol)

170. NMN nucleosidase, EC 3.2.2.14
   H2O + NMN -> H+ + Nicotinamide + alpha-D-Ribose 5-phosphate  (cytosol)

171. nicotinamidase, EC 3.5.1.19
   H2O + Nicotinamide -> Nicotinate + Ammonium  (cytosol)
   Genes: pncA

172. nicotinic acid mononucleotide pyrophosphorylase, EC 6.3.4.21
   ATP + H2O + Nicotinate + 5-Phospho-alpha-D-ribose 1-diphosphate -> ADP + Nicotinate D-ribonucleotide + Phosphate + Diphosphate  (cytosol)
   Genes: pncB

173. NAD kinase, EC 2.7.1.23
   ATP + NAD+ -> ADP + H+ + NADP+  (cytosol)
   Genes: nadK

174. NAD nucleosidase, EC 3.2.2.5, 3.2.2.6, 3.5.1.-
   H2O + NAD+ -> ADPribose + H+ + Nicotinamide  (cytosol)

175. NADP phosphatase, EC 3.1.3.-, 3.1.3.1, 3.1.3.2
   H2O + NADP+ -> NAD+ + Phosphate  (cytosol)

176. NAD synthase (nh3), EC 6.3.1.5, 6.3.5.1
   ATP + Deamino-NAD+ + Ammonium -> AMP + H+ + NAD+ + Diphosphate  (cytosol)
   Genes: nadE

177. Octanoate non-lipoylated apo domain ligase
   ATP + H+ + octanoate (n-C8:0) -> AMP + octanoate (protein bound) + Diphosphate  (cytosol)
   Genes: lplA

178. tyrosine lyase, EC 4.1.99.19
   S-Adenosyl-L-methionine + NADPH + L-Tyrosine -> p-Cresol + 5'-Deoxyadenosine + dehydroglycine + H+ + L-Methionine + NADP+  (cytosol)
   Genes: thiG

Subsystem: Cofactor and Prosthetic Group Biosynthesis